Cardiolipin Biosynthesis CL(10:0/10:0/16:1(9Z)/28:1(9Z)) (SMP0002781, PW003579)

Organism: Saccharomyces cerevisiae
Category: Metabolite Pathway / Metabolic

Steps
1. Hydrogen Ion + Glycerone phosphate + NADPH => NADP + Glycerol 3-phosphate
2. (2E)-Hexadecenoyl-CoA + Glycerol 3-phosphate => Coenzyme A + 1-palmitoylglycerol 3-phosphate; catalysed by Glycerol-3-phosphate O-acyltransferase (GPT2, SCT1)
3. Palmityl-CoA + 1-palmitoylglycerol 3-phosphate => Coenzyme A + PA(10:0/10:0); catalysed by oleoyl-CoA: lysophosphatidate acyltransferase (LOA1, ALE1, TGL4, SLC1, TGL5)
4. Transport: PA(10:0/10:0) [Mitochondrial Outer Membrane] => PA(10:0/10:0) [Inner Membrane]; transporter: Ups1/Mdm35p heterodimer (UPS1, MDM35)
5. Transport: PA(10:0/10:0) [Endoplasmic Reticulum] => PA(10:0/10:0) [Mitochondrial Outer Membrane]; transporter: ERMES COMPLEX (MMM1, MDM12, MDM10, MDM34)
6. Cytidine triphosphate + Hydrogen Ion + PA(10:0/10:0) => CDP-DG(10:0/10:0) + Pyrophosphate; catalysed by Phosphatidate cytidylyltransferase (CDS1, TAM41); EC 2.7.7.41
7. CDP-DG(10:0/10:0) + Glycerol 3-phosphate => Cytidine monophosphate + PGP(10:0/10:0) + Hydrogen Ion; catalysed by CDP-diacylglycerol--glycerol-3-phosphate 3-phosphatidyltransferase (PGS1); EC 2.7.8.5
8. PGP(10:0/10:0) + Water => PG(10:0/10:0) + Phosphate; catalysed by Phosphatidylglycerophosphatase GEP4, mitochondrial (GEP4); EC 3.1.3.27
9. PG(10:0/10:0) + CDP-DG(16:1(9Z)/28:1(9Z)) => Cytidine monophosphate + Hydrogen Ion + CL(10:0/10:0/16:1(9Z)/28:1(9Z)); catalysed by Cardiolipin synthase (CMP-forming) (CRD1); EC 2.7.8.41
10. CL(10:0/10:0/16:1(9Z)/28:1(9Z)) => CL(10:0/10:0/16:1(9Z)/28:1(9Z)) (the change is not specified)
11. CL(10:0/10:0/16:1(9Z)/28:1(9Z)) => 1-MLCL(0:0/10:0/10:0/16:1(9Z)); catalysed by lipase Cldp1 (CENPK1137D_3078)
12. 1-MLCL(0:0/10:0/10:0/16:1(9Z)) => 2-MLCL(10:0/10:0/16:1(9Z)/0:0)
13. 2-MLCL(10:0/10:0/16:1(9Z)/0:0) => 2-MLCL(10:0/10:0/16:1(9Z)/0:0) (the change is not specified)
14. 2-MLCL(10:0/10:0/16:1(9Z)/0:0) => CL(10:0/10:0/16:1(9Z)/28:1(9Z)); catalysed by transacylase Taz1p (CENPK1137D_1833)

Proteins
Glycerol-3-phosphate O-acyltransferase 2 (GPT2, P36148); Glycerol-3-phosphate O-acyltransferase 1 (SCT1, P32784); acyl-CoA:lyso-phospholipid acyltransferase (ALE1, Q08548); Probable 1-acyl-sn-glycerol-3-phosphate acyltransferase (SLC1, P33333); Lipase 4 (TGL4, P36165); Lysophosphatidic acid:oleoyl-CoA acyltransferase 1 (LOA1, Q06508); Lipase 5 (TGL5, Q12043); CDP-diacylglycerol--glycerol-3-phosphate 3-phosphatidyltransferase (PGS1, P25578); Phosphatidate cytidylyltransferase, mitochondrial (TAM41, P53230); Phosphatidylglycerophosphatase GEP4, mitochondrial (GEP4, P38812); Protein UPS1, mitochondrial (UPS1, Q05776); Mitochondrial distribution and morphology protein 34 (MDM34, P53083); Phosphatidate cytidylyltransferase (CDS1, P38221); Mitochondrial distribution and morphology protein 35 (MDM35, O60200); Maintenance of mitochondrial morphology protein 1 (MMM1, P41800); Mitochondrial distribution and morphology protein 10 (MDM10, P18409); Mitochondrial distribution and morphology protein 12 (MDM12, Q92328); Cardiolipin synthase (CMP-forming) (CRD1, Q07560); lipase Cldp1 (CENPK1137D_3078, N1P9W4); transacylase Taz1p (CENPK1137D_1833, N1NWI7)

Metabolites
(2E)-Hexadecenoyl-CoA; 1-MLCL(0:0/10:0/10:0/16:1(9Z)); 1-palmitoylglycerol 3-phosphate; 2-MLCL(10:0/10:0/16:1(9Z)/0:0); CDP-DG(10:0/10:0); CDP-DG(16:1(9Z)/28:1(9Z)); CL(10:0/10:0/16:1(9Z)/28:1(9Z)); Coenzyme A; Cytidine monophosphate; Cytidine triphosphate; Glycerol 3-phosphate; Glycerone phosphate; Hydrogen Ion; NADP; NADPH; PA(10:0/10:0); PG(10:0/10:0); PGP(10:0/10:0); Palmityl-CoA; Phosphate; Pyrophosphate; Water

Description
The biosynthesis of cardiolipin (CL) begins in the endoplasmic reticulum. Glycerone phosphate interacts with an NADPH resulting in the release of NADP and glycerol 3-phosphate. Glycerol 3-phosphate reacts with glycerol-3-phosphate O-acyltransferase resulting in the release of 1-acyl-sn-glycerol 3-phosphate (lysophosphatidic acid or LysoPA). The resulting compound reacts with an acyl-CoA via lysophosphatidate acyltransferase, resulting in the release of a phosphatidic acid (PA or 1,2-diacyl-sn-glycerol 3-phosphate). Phosphatidic acid is transported to the mitochondrial outer membrane. Once in, it gets transported into the mitochondrial inner membrane. The phosphatidic acid reacts with cytidine triphosphate through a phosphatidate cytidyltransferase resulting in the release of a CDP-diacylglycerol (CDP-DG). The resulting compound reacts with a glycerol 3-phosphate through a CDP-diacylglycerol-glycerol-3-phosphate 3-phosphatidyltransferase resulting in the release of cytidine monophosphate and phosphatidylglycerophosphate (PGP). PGP reacts with phosphatidylglycerophosphatase GEP4 resulting in the release of phosphatidylglycerol (PG). PG reacts with a CDP-DG through a cardiolipin synthase resulting in the release of CL and cytidine monophosphate. Cardiolipin remodelling begins with the removal of an acyl chain to form 1-monolysocardiolipin (1-MLCL) via the lipase Cld1p. This is followed by the enzyme Taz1p transferring an acyl chain from a phospholipid (e.g. phosphatidylcholine) to reform cardiolipin.

References
PMID 8196651, PMID 7961476, PMID 15210723, PMID 7476212, PMID 8789261, PMID 9169874, PMID 11544256, PMID 8196765, PMID 24374639, PMID 7608137, PMID 1332308, PMID 8972579, PMID 8203164